Metabolic pathways - Lignipirellula cremea (part 1 of 7)
KEGG pathway lcre01100
Organism: Lignipirellula cremea (Prokaryotes > Bacteria > Planctomycetota > Lignipirellula)
The steps and any description are KEGG's general ones. This genome's genes are matched to them by orthology.
Class: Pathway map

Fatty acid biosynthesis, elongation (module M00083, complete in this genome):
Step 1: Acetyl-[acyl-carrier protein] + Malonyl-[acyl-carrier protein] <=> Acetoacetyl-[acp]. Acetyl-[acyl-carrier protein] + Malonyl-[acyl-carrier protein] <=> Acetoacetyl-[acp] + CO2 + Acyl-carrier protein (R04355, EC 2.3.1.179). Catalysed by 3-oxoacyl-[acyl-carrier-protein] synthase II: fabF_1 (Pla8534_28570), fabF_2 (Pla8534_31720), fabF_3 (Pla8534_38200), fabF_4 (Pla8534_38740), fabF_5 (Pla8534_39970), fabF_6 (Pla8534_41590), fabF_7 (Pla8534_42570).
Step 2: Acetoacetyl-[acp] <=> (3R)-3-Hydroxybutanoyl-[acyl-carrier protein]. (3R)-3-Hydroxybutanoyl-[acyl-carrier protein] + NADP+ <=> Acetoacetyl-[acp] + NADPH + H+ (R04533, EC 1.1.1.100). Catalysed by 3-oxoacyl-[acyl-carrier protein] reductase: fabG_1 (Pla8534_07550), fabG_4 (Pla8534_33250), fabG_7 (Pla8534_35560), fabG_11 (Pla8534_60460), gdhI_2 (Pla8534_70390).
Step 3: (3R)-3-Hydroxybutanoyl-[acyl-carrier protein] <=> But-2-enoyl-[acyl-carrier protein]. (3R)-3-Hydroxybutanoyl-[acyl-carrier protein] <=> But-2-enoyl-[acyl-carrier protein] + H2O (R04428, EC 4.2.1.59). Catalysed by 3-hydroxyacyl-[acyl-carrier-protein] dehydratase: fabZ_1 (Pla8534_10070), fabZ_2 (Pla8534_39940), fabZ_3 (Pla8534_39960), fabZ_4 (Pla8534_65440).
Step 4: But-2-enoyl-[acyl-carrier protein] <=> Butyryl-[acp]. Butyryl-[acp] + NAD+ <=> But-2-enoyl-[acyl-carrier protein] + NADH + H+ (R04429, EC 1.3.1.9). Catalysed by enoyl-[acyl-carrier protein] reductase I: fabI_1 (Pla8534_22170), fabI_2 (Pla8534_61830). Alternatively: Butyryl-[acp] + NADP+ <=> But-2-enoyl-[acyl-carrier protein] + NADPH + H+ (R04430, EC 1.3.1.10, 1.3.1.104). Catalysed by enoyl-[acyl-carrier protein] reductase I: fabI_1, fabI_2; enoyl-[acyl-carrier protein] reductase III: fabL_1 (Pla8534_03000).
Step 5: Butyryl-[acp] + Malonyl-[acyl-carrier protein] <=> 3-Oxohexanoyl-[acp]. Butyryl-[acp] + Malonyl-[acyl-carrier protein] <=> 3-Oxohexanoyl-[acp] + CO2 + Acyl-carrier protein (R04952, EC 2.3.1.179). Catalysed by 3-oxoacyl-[acyl-carrier-protein] synthase II: fabF_1, fabF_2, fabF_3, fabF_4, fabF_5, fabF_6, fabF_7.
Step 6: 3-Oxohexanoyl-[acp] <=> (3R)-3-Hydroxyhexanoyl-[acyl-carrier protein]. (3R)-3-Hydroxyhexanoyl-[acyl-carrier protein] + NADP+ <=> 3-Oxohexanoyl-[acp] + NADPH + H+ (R04953, EC 1.1.1.100). Catalysed by 3-oxoacyl-[acyl-carrier protein] reductase: fabG_1, fabG_4, fabG_7, fabG_11, gdhI_2.
Step 7: (3R)-3-Hydroxyhexanoyl-[acyl-carrier protein] <=> trans-Hex-2-enoyl-[acp]. (3R)-3-Hydroxyhexanoyl-[acyl-carrier protein] <=> trans-Hex-2-enoyl-[acp] + H2O (R04954, EC 4.2.1.59). Catalysed by 3-hydroxyacyl-[acyl-carrier-protein] dehydratase: fabZ_1, fabZ_2, fabZ_3, fabZ_4.
Step 8: trans-Hex-2-enoyl-[acp] <=> Hexanoyl-[acp]. Hexanoyl-[acp] + NAD+ <=> trans-Hex-2-enoyl-[acp] + NADH + H+ (R04955, EC 1.3.1.9). Catalysed by enoyl-[acyl-carrier protein] reductase I: fabI_1, fabI_2. Alternatively: Hexanoyl-[acp] + NADP+ <=> trans-Hex-2-enoyl-[acp] + NADPH + H+ (R04956, EC 1.3.1.10, 1.3.1.104). Catalysed by enoyl-[acyl-carrier protein] reductase I: fabI_1, fabI_2; enoyl-[acyl-carrier protein] reductase III: fabL_1.
Step 9: Hexanoyl-[acp] + Malonyl-[acyl-carrier protein] <=> 3-Oxooctanoyl-[acp]. Hexanoyl-[acp] + Malonyl-[acyl-carrier protein] <=> 3-Oxooctanoyl-[acp] + CO2 + Acyl-carrier protein (R04957, EC 2.3.1.179). Catalysed by 3-oxoacyl-[acyl-carrier-protein] synthase II: fabF_1, fabF_2, fabF_3, fabF_4, fabF_5, fabF_6, fabF_7.
Step 10: 3-Oxooctanoyl-[acp] <=> (3R)-3-Hydroxyoctanoyl-[acyl-carrier protein]. (3R)-3-Hydroxyoctanoyl-[acyl-carrier protein] + NADP+ <=> 3-Oxooctanoyl-[acp] + NADPH + H+ (R04536, EC 1.1.1.100). Catalysed by 3-oxoacyl-[acyl-carrier protein] reductase: fabG_1, fabG_4, fabG_7, fabG_11, gdhI_2.
Step 11: (3R)-3-Hydroxyoctanoyl-[acyl-carrier protein] <=> trans-Oct-2-enoyl-[acp]. (3R)-3-Hydroxyoctanoyl-[acyl-carrier protein] <=> trans-Oct-2-enoyl-[acp] + H2O (R04537, EC 4.2.1.59). Catalysed by 3-hydroxyacyl-[acyl-carrier-protein] dehydratase: fabZ_1, fabZ_2, fabZ_3, fabZ_4.
Step 12: trans-Oct-2-enoyl-[acp] <=> Octanoyl-[acp]. Octanoyl-[acp] + NAD+ <=> trans-Oct-2-enoyl-[acp] + NADH + H+ (R04958, EC 1.3.1.9). Catalysed by enoyl-[acyl-carrier protein] reductase I: fabI_1, fabI_2. Alternatively: Octanoyl-[acp] + NADP+ <=> trans-Oct-2-enoyl-[acp] + NADPH + H+ (R04959, EC 1.3.1.10, 1.3.1.104). Catalysed by enoyl-[acyl-carrier protein] reductase I: fabI_1, fabI_2; enoyl-[acyl-carrier protein] reductase III: fabL_1.
Step 13: Octanoyl-[acp] + Malonyl-[acyl-carrier protein] <=> 3-Oxodecanoyl-[acp]. Octanoyl-[acp] + Malonyl-[acyl-carrier protein] <=> 3-Oxodecanoyl-[acp] + CO2 + Acyl-carrier protein (R04960, EC 2.3.1.179). Catalysed by 3-oxoacyl-[acyl-carrier-protein] synthase II: fabF_1, fabF_2, fabF_3, fabF_4, fabF_5, fabF_6, fabF_7.
Step 14: 3-Oxodecanoyl-[acp] <=> (3R)-3-Hydroxydecanoyl-[acyl-carrier protein]. (3R)-3-Hydroxydecanoyl-[acyl-carrier protein] + NADP+ <=> 3-Oxodecanoyl-[acp] + NADPH (R04534, EC 1.1.1.100). Catalysed by 3-oxoacyl-[acyl-carrier protein] reductase: fabG_1, fabG_4, fabG_7, fabG_11, gdhI_2.
Step 15: (3R)-3-Hydroxydecanoyl-[acyl-carrier protein] <=> trans-Dec-2-enoyl-[acp]. (3R)-3-Hydroxydecanoyl-[acyl-carrier protein] <=> trans-Dec-2-enoyl-[acp] + H2O (R04535, EC 4.2.1.59). Catalysed by 3-hydroxyacyl-[acyl-carrier-protein] dehydratase: fabZ_1, fabZ_2, fabZ_3, fabZ_4.
Step 16: trans-Dec-2-enoyl-[acp] <=> Decanoyl-[acp]. Decanoyl-[acp] + NAD+ <=> trans-Dec-2-enoyl-[acp] + NADH + H+ (R04961, EC 1.3.1.9). Catalysed by enoyl-[acyl-carrier protein] reductase I: fabI_1, fabI_2. Alternatively: Decanoyl-[acp] + NADP+ <=> trans-Dec-2-enoyl-[acp] + NADPH + H+ (R04962, EC 1.3.1.10, 1.3.1.104). Catalysed by enoyl-[acyl-carrier protein] reductase I: fabI_1, fabI_2; enoyl-[acyl-carrier protein] reductase III: fabL_1.
Step 17: Decanoyl-[acp] + Malonyl-[acyl-carrier protein] <=> 3-Oxododecanoyl-[acp]. Decanoyl-[acp] + Malonyl-[acyl-carrier protein] <=> 3-Oxododecanoyl-[acp] + CO2 + Acyl-carrier protein (R04963, EC 2.3.1.179). Catalysed by 3-oxoacyl-[acyl-carrier-protein] synthase II: fabF_1, fabF_2, fabF_3, fabF_4, fabF_5, fabF_6, fabF_7.
Step 18: 3-Oxododecanoyl-[acp] <=> (3R)-3-Hydroxydodecanoyl-[acyl-carrier protein]. (3R)-3-Hydroxydodecanoyl-[acyl-carrier protein] + NADP+ <=> 3-Oxododecanoyl-[acp] + NADPH + H+ (R04964, EC 1.1.1.100). Catalysed by 3-oxoacyl-[acyl-carrier protein] reductase: fabG_1, fabG_4, fabG_7, fabG_11, gdhI_2.
Step 19: (3R)-3-Hydroxydodecanoyl-[acyl-carrier protein] <=> trans-Dodec-2-enoyl-[acp]. (3R)-3-Hydroxydodecanoyl-[acyl-carrier protein] <=> trans-Dodec-2-enoyl-[acp] + H2O (R04965, EC 4.2.1.59). Catalysed by 3-hydroxyacyl-[acyl-carrier-protein] dehydratase: fabZ_1, fabZ_2, fabZ_3, fabZ_4.
Step 20: trans-Dodec-2-enoyl-[acp] <=> Dodecanoyl-[acyl-carrier protein]. Dodecanoyl-[acyl-carrier protein] + NAD+ <=> trans-Dodec-2-enoyl-[acp] + NADH + H+ (R04724, EC 1.3.1.9). Catalysed by enoyl-[acyl-carrier protein] reductase I: fabI_1, fabI_2. Alternatively: Dodecanoyl-[acyl-carrier protein] + NADP+ <=> trans-Dodec-2-enoyl-[acp] + NADPH + H+ (R04725, EC 1.3.1.10, 1.3.1.104). Catalysed by enoyl-[acyl-carrier protein] reductase I: fabI_1, fabI_2; enoyl-[acyl-carrier protein] reductase III: fabL_1.
Step 21: Dodecanoyl-[acyl-carrier protein] + Malonyl-[acyl-carrier protein] <=> 3-Oxotetradecanoyl-[acp]. Dodecanoyl-[acyl-carrier protein] + Malonyl-[acyl-carrier protein] <=> 3-Oxotetradecanoyl-[acp] + CO2 + Acyl-carrier protein (R04726, EC 2.3.1.179). Catalysed by 3-oxoacyl-[acyl-carrier-protein] synthase II: fabF_1, fabF_2, fabF_3, fabF_4, fabF_5, fabF_6, fabF_7.
Step 22: 3-Oxotetradecanoyl-[acp] <=> (3R)-3-Hydroxytetradecanoyl-[acyl-carrier protein]. (3R)-3-Hydroxytetradecanoyl-[acyl-carrier protein] + NADP+ <=> 3-Oxotetradecanoyl-[acp] + NADPH + H+ (R04566, EC 1.1.1.100). Catalysed by 3-oxoacyl-[acyl-carrier protein] reductase: fabG_1, fabG_4, fabG_7, fabG_11, gdhI_2.
Step 23: (3R)-3-Hydroxytetradecanoyl-[acyl-carrier protein] <=> trans-Tetradec-2-enoyl-[acp]. (3R)-3-Hydroxytetradecanoyl-[acyl-carrier protein] <=> trans-Tetradec-2-enoyl-[acp] + H2O (R04568, EC 4.2.1.59). Catalysed by 3-hydroxyacyl-[acyl-carrier-protein] dehydratase: fabZ_1, fabZ_2, fabZ_3, fabZ_4.
Step 24: trans-Tetradec-2-enoyl-[acp] <=> Tetradecanoyl-[acp]. Tetradecanoyl-[acp] + NAD+ <=> trans-Tetradec-2-enoyl-[acp] + NADH + H+ (R04966, EC 1.3.1.9). Catalysed by enoyl-[acyl-carrier protein] reductase I: fabI_1, fabI_2. Alternatively: Tetradecanoyl-[acp] + NADP+ <=> trans-Tetradec-2-enoyl-[acp] + NADPH + H+ (R04967, EC 1.3.1.10, 1.3.1.104). Catalysed by enoyl-[acyl-carrier protein] reductase I: fabI_1, fabI_2; enoyl-[acyl-carrier protein] reductase III: fabL_1.
Step 25: Tetradecanoyl-[acp] + Malonyl-[acyl-carrier protein] <=> 3-Oxohexadecanoyl-[acp]. Tetradecanoyl-[acp] + Malonyl-[acyl-carrier protein] <=> 3-Oxohexadecanoyl-[acp] + CO2 + Acyl-carrier protein (R04968, EC 2.3.1.179). Catalysed by 3-oxoacyl-[acyl-carrier-protein] synthase II: fabF_1, fabF_2, fabF_3, fabF_4, fabF_5, fabF_6, fabF_7.
Step 26: 3-Oxohexadecanoyl-[acp] <=> (3R)-3-Hydroxypalmitoyl-[acyl-carrier protein]. (3R)-3-Hydroxypalmitoyl-[acyl-carrier protein] + NADP+ <=> 3-Oxohexadecanoyl-[acp] + NADPH + H+ (R04543, EC 1.1.1.100). Catalysed by 3-oxoacyl-[acyl-carrier protein] reductase: fabG_1, fabG_4, fabG_7, fabG_11, gdhI_2.
Step 27: (3R)-3-Hydroxypalmitoyl-[acyl-carrier protein] <=> trans-Hexadec-2-enoyl-[acp]. (3R)-3-Hydroxypalmitoyl-[acyl-carrier protein] <=> trans-Hexadec-2-enoyl-[acp] + H2O (R04544, EC 4.2.1.59). Catalysed by 3-hydroxyacyl-[acyl-carrier-protein] dehydratase: fabZ_1, fabZ_2, fabZ_3, fabZ_4.
Step 28: trans-Hexadec-2-enoyl-[acp] <=> Hexadecanoyl-[acp]. Hexadecanoyl-[acp] + NAD+ <=> trans-Hexadec-2-enoyl-[acp] + NADH + H+ (R04969, EC 1.3.1.9). Catalysed by enoyl-[acyl-carrier protein] reductase I: fabI_1, fabI_2. Alternatively: Hexadecanoyl-[acp] + NADP+ <=> trans-Hexadec-2-enoyl-[acp] + NADPH + H+ (R04970, EC 1.3.1.10, 1.3.1.104). Catalysed by enoyl-[acyl-carrier protein] reductase I: fabI_1, fabI_2; enoyl-[acyl-carrier protein] reductase III: fabL_1.

Pentose phosphate pathway (Pentose phosphate cycle) (module M00004, complete in this genome):
Step 1: beta-D-Glucose 6-phosphate <=> D-Glucono-1,5-lactone 6-phosphate. beta-D-Glucose 6-phosphate + NADP+ <=> D-Glucono-1,5-lactone 6-phosphate + NADPH + H+ (R02736, EC 1.1.1.363, 1.1.1.49). Catalysed by glucose-6-phosphate 1-dehydrogenase: zwf (Pla8534_41880). Alternatively: beta-D-Glucose 6-phosphate + NAD+ <=> D-Glucono-1,5-lactone 6-phosphate + NADH + H+ (R10907, EC 1.1.1.363). Catalysed by glucose-6-phosphate 1-dehydrogenase: zwf.
Step 2: D-Glucono-1,5-lactone 6-phosphate <=> 6-Phospho-D-gluconate. D-Glucono-1,5-lactone 6-phosphate + H2O <=> 6-Phospho-D-gluconate (R02035, EC 3.1.1.31). Catalysed by 6-phosphogluconolactonase: pgl_2 (Pla8534_20880); 6-phosphogluconolactonase: pgl_1 (Pla8534_16520), pgl_3 (Pla8534_28610), pgl_4 (Pla8534_31870), pgl_5 (Pla8534_43760).
Step 3: 6-Phospho-D-gluconate <=> D-Ribulose 5-phosphate. 6-Phospho-D-gluconate + NADP+ <=> D-Ribulose 5-phosphate + CO2 + NADPH + H+ (R01528, EC 1.1.1.44). Catalysed by 6-phosphogluconate dehydrogenase: gndA (Pla8534_38690). Alternatively: 6-Phospho-D-gluconate + NAD+ <=> D-Ribulose 5-phosphate + CO2 + NADH + H+ (R10221, EC 1.1.1.343). Catalysed by 6-phosphogluconate dehydrogenase: gndA.
Step 4: D-Ribulose 5-phosphate <=> D-Xylulose 5-phosphate (R01529, EC 5.1.3.1). Catalysed by ribulose-phosphate 3-epimerase: rpe (Pla8534_41570).
Step 5: From the product of step 3: D-Ribulose 5-phosphate <=> D-Ribose 5-phosphate. D-Ribose 5-phosphate <=> D-Ribulose 5-phosphate (R01056, EC 5.3.1.6). Catalysed by ribose 5-phosphate isomerase A: rpiA (Pla8534_20070).
Step 6: D-Ribose 5-phosphate + D-Xylulose 5-phosphate <=> Sedoheptulose 7-phosphate + D-Glyceraldehyde 3-phosphate. Sedoheptulose 7-phosphate + D-Glyceraldehyde 3-phosphate <=> D-Ribose 5-phosphate + D-Xylulose 5-phosphate (R01641, EC 2.2.1.1). Catalysed by transketolase: tkt (Pla8534_05140), dxs_2 (Pla8534_69510), fas2 (Pla8534_69520).
Step 7: Sedoheptulose 7-phosphate + D-Glyceraldehyde 3-phosphate <=> D-Erythrose 4-phosphate + D-Fructose 6-phosphate (R08575, EC 2.2.1.2). Catalysed by transaldolase: tal (Pla8534_21480).
Step 8: D-Erythrose 4-phosphate + D-Xylulose 5-phosphate <=> D-Fructose 6-phosphate + D-Glyceraldehyde 3-phosphate. D-Fructose 6-phosphate + D-Glyceraldehyde 3-phosphate <=> D-Erythrose 4-phosphate + D-Xylulose 5-phosphate (R01067, EC 2.2.1.1). Catalysed by transketolase: tkt, dxs_2, fas2.
Step 9: D-Fructose 6-phosphate <=> alpha-D-Glucose 6-phosphate. alpha-D-Glucose 6-phosphate <=> D-Fructose 6-phosphate (R13199, EC 5.3.1.9). Catalysed by glucose-6-phosphate isomerase: pgi (Pla8534_38790).
Step 10: alpha-D-Glucose 6-phosphate <=> beta-D-Glucose 6-phosphate (R02739, EC 5.3.1.9). Catalysed by glucose-6-phosphate isomerase: pgi.

Valine/isoleucine biosynthesis, pyruvate => valine / 2-oxobutanoate => isoleucine (module M00019, complete in this genome):
Step 1: Pyruvate <=> (S)-2-Acetolactate. (S)-2-Acetolactate + CO2 <=> 2 Pyruvate (R00226, EC 2.2.1.6). Catalysed by acetolactate synthase I/II/III large subunit: ilvB (Pla8534_59360); acetolactate synthase I/III small subunit: ilvH (Pla8534_50800).
Step 2: (S)-2-Acetolactate <=> 3-Hydroxy-3-methyl-2-oxobutanoic acid (R05071, EC 1.1.1.86). Catalysed by ketol-acid reductoisomerase: ilvC (Pla8534_50790).
Step 3: 3-Hydroxy-3-methyl-2-oxobutanoic acid => (R)-2,3-Dihydroxy-3-methylbutanoate. (R)-2,3-Dihydroxy-3-methylbutanoate + NADP+ <=> 3-Hydroxy-3-methyl-2-oxobutanoic acid + NADPH + H+ (R04440, EC 1.1.1.86). Catalysed by ketol-acid reductoisomerase: ilvC.
- Alternative to steps 2-3: (S)-2-Acetolactate => (R)-2,3-Dihydroxy-3-methylbutanoate. (R)-2,3-Dihydroxy-3-methylbutanoate + NADP+ <=> (S)-2-Acetolactate + NADPH + H+ (R04439, EC 1.1.1.86). Catalysed by ketol-acid reductoisomerase: ilvC.
Step 4: (R)-2,3-Dihydroxy-3-methylbutanoate <=> 3-Methyl-2-oxobutanoic acid. (R)-2,3-Dihydroxy-3-methylbutanoate <=> 3-Methyl-2-oxobutanoic acid + H2O (R04441, EC 4.2.1.9). Catalysed by dihydroxy-acid dehydratase: ilvD_1 (Pla8534_59280).
Step 5: 3-Methyl-2-oxobutanoic acid <=> L-Valine. L-Valine + 2-Oxoglutarate <=> 3-Methyl-2-oxobutanoic acid + L-Glutamate (R01214, EC 2.6.1.42). Catalysed by branched-chain amino acid aminotransferase: ilvE (Pla8534_42650), dat (Pla8534_56050).
Step 6: New starting compound: 2-Oxobutanoate <=> (S)-2-Aceto-2-hydroxybutanoate. Pyruvate + 2-Oxobutanoate <=> (S)-2-Aceto-2-hydroxybutanoate + CO2 (R08648, EC 2.2.1.6). Catalysed by acetolactate synthase I/II/III large subunit: ilvB; acetolactate synthase I/III small subunit: ilvH.
Step 7: (S)-2-Aceto-2-hydroxybutanoate <=> (R)-3-Hydroxy-3-methyl-2-oxopentanoate (R05069, EC 1.1.1.86). Catalysed by ketol-acid reductoisomerase: ilvC.
Step 8: (R)-3-Hydroxy-3-methyl-2-oxopentanoate => (R)-2,3-Dihydroxy-3-methylpentanoate. (R)-2,3-Dihydroxy-3-methylpentanoate + NADP+ <=> (R)-3-Hydroxy-3-methyl-2-oxopentanoate + NADPH + H+ (R05068, EC 1.1.1.86). Catalysed by ketol-acid reductoisomerase: ilvC.
Step 9: (R)-2,3-Dihydroxy-3-methylpentanoate <=> (S)-3-Methyl-2-oxopentanoic acid. (R)-2,3-Dihydroxy-3-methylpentanoate <=> (S)-3-Methyl-2-oxopentanoic acid + H2O (R05070, EC 4.2.1.9). Catalysed by dihydroxy-acid dehydratase: ilvD_1.
Step 10: (S)-3-Methyl-2-oxopentanoic acid <=> L-Isoleucine. L-Isoleucine + 2-Oxoglutarate <=> (S)-3-Methyl-2-oxopentanoic acid + L-Glutamate (R02199, EC 2.6.1.42). Catalysed by branched-chain amino acid aminotransferase: ilvE, dat.

De novo purine biosynthesis, PRPP + glutamine => IMP (module M00048, complete in this genome):
Step 1: 5-Phospho-alpha-D-ribose 1-diphosphate + L-Glutamine <=> 5-Phosphoribosylamine. 5-Phosphoribosylamine + Diphosphate + L-Glutamate <=> L-Glutamine + 5-Phospho-alpha-D-ribose 1-diphosphate + H2O (R01072, EC 2.4.2.14). Catalysed by amidophosphoribosyltransferase: purF (Pla8534_33470).
Step 2: 5-Phosphoribosylamine <=> 5'-Phosphoribosylglycinamide. ATP + 5-Phosphoribosylamine + Glycine <=> ADP + Orthophosphate + 5'-Phosphoribosylglycinamide (R04144, EC 6.3.4.13). Catalysed by phosphoribosylamine---glycine ligase: purD (Pla8534_48270).
Step 3: 5'-Phosphoribosylglycinamide <=> 5'-Phosphoribosyl-N-formylglycinamide. 10-Formyltetrahydrofolate + 5'-Phosphoribosylglycinamide <=> Tetrahydrofolate + 5'-Phosphoribosyl-N-formylglycinamide (R04325, EC 2.1.2.2). Catalysed by phosphoribosylglycinamide formyltransferase 1: purN (Pla8534_35290).
Step 4: 5'-Phosphoribosyl-N-formylglycinamide <=> 2-(Formamido)-N1-(5'-phosphoribosyl)acetamidine. ATP + 5'-Phosphoribosyl-N-formylglycinamide + L-Glutamine + H2O <=> ADP + Orthophosphate + 2-(Formamido)-N1-(5'-phosphoribosyl)acetamidine + L-Glutamate (R04463, EC 6.3.5.3). Catalysed by phosphoribosylformylglycinamidine synthase subunit PurS: Pla8534_46350; phosphoribosylformylglycinamidine synthase subunit PurQ / glutaminase: purQ (Pla8534_45770); phosphoribosylformylglycinamidine synthase subunit PurSL: purL (Pla8534_47910).
Step 5: 2-(Formamido)-N1-(5'-phosphoribosyl)acetamidine <=> Aminoimidazole ribotide. ATP + 2-(Formamido)-N1-(5'-phosphoribosyl)acetamidine <=> ADP + Orthophosphate + Aminoimidazole ribotide (R04208, EC 6.3.3.1). Catalysed by phosphoribosylformylglycinamidine cyclo-ligase: purM (Pla8534_12580).
Step 6: Aminoimidazole ribotide <=> 5-Carboxyamino-1-(5-phospho-D-ribosyl)imidazole. ATP + Aminoimidazole ribotide + HCO3- <=> ADP + Orthophosphate + 5-Carboxyamino-1-(5-phospho-D-ribosyl)imidazole (R07404, EC 6.3.4.18). Catalysed by 5-(carboxyamino)imidazole ribonucleotide synthase: purK (Pla8534_01100).
Step 7: 5-Carboxyamino-1-(5-phospho-D-ribosyl)imidazole <=> 1-(5-Phospho-D-ribosyl)-5-amino-4-imidazolecarboxylate (R07405, EC 5.4.99.18). Catalysed by 5-(carboxyamino)imidazole ribonucleotide mutase: purE_1 (Pla8534_01110), purE_2 (Pla8534_27260).
Step 8: 1-(5-Phospho-D-ribosyl)-5-amino-4-imidazolecarboxylate <=> 1-(5'-Phosphoribosyl)-5-amino-4-(N-succinocarboxamide)-imidazole. ATP + 1-(5-Phospho-D-ribosyl)-5-amino-4-imidazolecarboxylate + L-Aspartate <=> ADP + Orthophosphate + 1-(5'-Phosphoribosyl)-5-amino-4-(N-succinocarboxamide)-imidazole (R04591, EC 6.3.2.6). Catalysed by phosphoribosylaminoimidazole-succinocarboxamide synthase: purC (Pla8534_48630).
Step 9: 1-(5'-Phosphoribosyl)-5-amino-4-(N-succinocarboxamide)-imidazole <=> 1-(5'-Phosphoribosyl)-5-amino-4-imidazolecarboxamide. 1-(5'-Phosphoribosyl)-5-amino-4-(N-succinocarboxamide)-imidazole <=> Fumarate + 1-(5'-Phosphoribosyl)-5-amino-4-imidazolecarboxamide (R04559, EC 4.3.2.2). Catalysed by adenylosuccinate lyase: purB (Pla8534_59910).
Step 10: 1-(5'-Phosphoribosyl)-5-amino-4-imidazolecarboxamide <=> 1-(5'-Phosphoribosyl)-5-formamido-4-imidazolecarboxamide. 10-Formyltetrahydrofolate + 1-(5'-Phosphoribosyl)-5-amino-4-imidazolecarboxamide <=> Tetrahydrofolate + 1-(5'-Phosphoribosyl)-5-formamido-4-imidazolecarboxamide (R04560, EC 2.1.2.3). Catalysed by phosphoribosylaminoimidazolecarboxamide formyltransferase / IMP cyclohydrolase: purH (Pla8534_31030).
Step 11: 1-(5'-Phosphoribosyl)-5-formamido-4-imidazolecarboxamide <=> IMP. IMP + H2O <=> 1-(5'-Phosphoribosyl)-5-formamido-4-imidazolecarboxamide (R01127, EC 3.5.4.10). Catalysed by phosphoribosylaminoimidazolecarboxamide formyltransferase / IMP cyclohydrolase: purH.

Citrate cycle (TCA cycle, Krebs cycle) (module M00009, complete in this genome):
Step 1: Acetyl-CoA + Oxaloacetate <=> Citrate. Citrate + CoA <=> Acetyl-CoA + H2O + Oxaloacetate (R00351, EC 2.3.3.1, 2.3.3.5). Catalysed by citrate synthase: gltA2 (Pla8534_32730); 2-methylcitrate synthase: citZ (Pla8534_27200).
Step 2: Citrate <=> Isocitrate. Citrate <=> cis-Aconitate + H2O (R01325, EC 4.2.1.3). Catalysed by aconitate hydratase A / 2-methylisocitrate dehydratase: acn (Pla8534_58380). Then: Isocitrate <=> cis-Aconitate + H2O (R01900, EC 4.2.1.3). Catalysed by aconitate hydratase A / 2-methylisocitrate dehydratase: acn. Alternatively: Citrate <=> Isocitrate (R01324, EC 4.2.1.3). Catalysed by aconitate hydratase A / 2-methylisocitrate dehydratase: acn.
Step 3: Isocitrate <=> 2-Oxoglutarate. Isocitrate + NAD+ <=> 2-Oxoglutarate + CO2 + NADH + H+ (R00709, EC 1.1.1.41). Catalysed by isocitrate dehydrogenase (NAD+): icd (Pla8534_40010).
Step 4: 2-Oxoglutarate + Enzyme N6-(lipoyl)lysine => [Dihydrolipoyllysine-residue succinyltransferase] S-succinyldihydrolipoyllysine. 2-Oxoglutarate + Thiamin diphosphate <=> 3-Carboxy-1-hydroxypropyl-ThPP + CO2 (R00621, EC 1.2.4.2). Catalysed by 2-oxoglutarate dehydrogenase E1 component: sucA (Pla8534_28080). Then: 3-Carboxy-1-hydroxypropyl-ThPP + Enzyme N6-(lipoyl)lysine <=> [Dihydrolipoyllysine-residue succinyltransferase] S-succinyldihydrolipoyllysine + Thiamin diphosphate (R03316, EC 1.2.4.2). Catalysed by 2-oxoglutarate dehydrogenase E1 component: sucA. Alternatively: 2-Oxoglutarate + Enzyme N6-(lipoyl)lysine <=> [Dihydrolipoyllysine-residue succinyltransferase] S-succinyldihydrolipoyllysine + CO2 (R01700, EC 1.2.4.2). Catalysed by 2-oxoglutarate dehydrogenase E1 component: sucA.
Step 5: [Dihydrolipoyllysine-residue succinyltransferase] S-succinyldihydrolipoyllysine => Succinyl-CoA + Enzyme N6-(dihydrolipoyl)lysine. Succinyl-CoA + Enzyme N6-(dihydrolipoyl)lysine <=> CoA + [Dihydrolipoyllysine-residue succinyltransferase] S-succinyldihydrolipoyllysine (R02570, EC 2.3.1.61). Catalysed by 2-oxoglutarate dehydrogenase E2 component (dihydrolipoamide succinyltransferase): sucB (Pla8534_38920).
Step 6: Enzyme N6-(dihydrolipoyl)lysine <=> Enzyme N6-(lipoyl)lysine. Enzyme N6-(dihydrolipoyl)lysine + NAD+ <=> Enzyme N6-(lipoyl)lysine + NADH + H+ (R07618, EC 1.8.1.4). Catalysed by dihydrolipoyl dehydrogenase: lpdA (Pla8534_12790).
- Alternative to steps 4-5: 2-Oxoglutarate <=> Succinyl-CoA. 2 Reduced ferredoxin + Succinyl-CoA + CO2 + 2 H+ <=> 2 Oxidized ferredoxin + 2-Oxoglutarate + CoA (R01197, EC 1.2.7.11, 1.2.7.3). Catalysed by 2-oxoglutarate/2-oxoacid ferredoxin oxidoreductase subunit alpha: korA (Pla8534_60610); 2-oxoglutarate/2-oxoacid ferredoxin oxidoreductase subunit beta: korB (Pla8534_60620).
Step 7: Succinyl-CoA <=> Succinate. ATP + Succinate + CoA <=> ADP + Orthophosphate + Succinyl-CoA (R00405, EC 6.2.1.5). Catalysed by succinyl-CoA synthetase alpha subunit: sucD_2 (Pla8534_36820); succinyl-CoA synthetase beta subunit: sucC (Pla8534_36810).
Step 8: Succinate <=> Fumarate. Quinone + Succinate <=> Hydroquinone + Fumarate (R02164, EC 1.3.5.1). Catalysed by succinate dehydrogenase flavoprotein subunit: frdA (Pla8534_34640); succinate dehydrogenase iron-sulfur subunit: frdB_1 (Pla8534_18610), frdB_2 (Pla8534_34650); succinate dehydrogenase cytochrome b subunit: sdhC (Pla8534_34630).
Step 9: Fumarate <=> (S)-Malate. (S)-Malate <=> Fumarate + H2O (R01082, EC 4.2.1.2). Catalysed by fumarate hydratase, class II: fumC (Pla8534_61410).
Step 10: (S)-Malate <=> Oxaloacetate. (S)-Malate + NAD+ <=> Oxaloacetate + NADH + H+ (R00342, EC 1.1.1.37). Catalysed by malate dehydrogenase: mdh (Pla8534_31190).

Histidine biosynthesis, PRPP => histidine (module M00026, complete in this genome):
Step 1: 5-Phospho-alpha-D-ribose 1-diphosphate <=> 1-(5-Phospho-D-ribosyl)-ATP. 1-(5-Phospho-D-ribosyl)-ATP + Diphosphate <=> ATP + 5-Phospho-alpha-D-ribose 1-diphosphate (R01071, EC 2.4.2.17). Catalysed by ATP phosphoribosyltransferase: hisG (Pla8534_15110).
Step 2: 1-(5-Phospho-D-ribosyl)-ATP <=> Phosphoribosyl-AMP. 1-(5-Phospho-D-ribosyl)-ATP + H2O <=> Phosphoribosyl-AMP + Diphosphate (R04035, EC 3.6.1.31). Catalysed by phosphoribosyl-ATP pyrophosphohydrolase: hisE (Pla8534_13210).
Step 3: Phosphoribosyl-AMP <=> 5-(5-Phospho-D-ribosylaminoformimino)-1-(5-phosphoribosyl)-imidazole-4-carboxamide. Phosphoribosyl-AMP + H2O <=> 5-(5-Phospho-D-ribosylaminoformimino)-1-(5-phosphoribosyl)-imidazole-4-carboxamide (R04037, EC 3.5.4.19). Catalysed by phosphoribosyl-AMP cyclohydrolase: Pla8534_32610.
Step 4: 5-(5-Phospho-D-ribosylaminoformimino)-1-(5-phosphoribosyl)-imidazole-4-carboxamide <=> N-(5'-Phospho-D-1'-ribulosylformimino)-5-amino-1-(5''-phospho-D-ribosyl)-4-imidazolecarboxamide (R04640, EC 5.3.1.16). Catalysed by phosphoribosylformimino-5-aminoimidazole carboxamide ribotide isomerase: Pla8534_51300, hisA (Pla8534_63770).
Step 5: N-(5'-Phospho-D-1'-ribulosylformimino)-5-amino-1-(5''-phospho-D-ribosyl)-4-imidazolecarboxamide <=> D-erythro-1-(Imidazol-4-yl)glycerol 3-phosphate. N-(5'-Phospho-D-1'-ribulosylformimino)-5-amino-1-(5''-phospho-D-ribosyl)-4-imidazolecarboxamide + L-Glutamine <=> D-erythro-1-(Imidazol-4-yl)glycerol 3-phosphate + 1-(5'-Phosphoribosyl)-5-amino-4-imidazolecarboxamide + L-Glutamate (R04558, EC 4.3.2.10). Catalysed by imidazole glycerol-phosphate synthase subunit HisF: hisF (Pla8534_17340); imidazole glycerol-phosphate synthase subunit HisH: hisH1 (Pla8534_34410).
Step 6: D-erythro-1-(Imidazol-4-yl)glycerol 3-phosphate <=> 3-(Imidazol-4-yl)-2-oxopropyl phosphate. D-erythro-1-(Imidazol-4-yl)glycerol 3-phosphate <=> 3-(Imidazol-4-yl)-2-oxopropyl phosphate + H2O (R03457, EC 4.2.1.19). Catalysed by imidazoleglycerol-phosphate dehydratase: hisB (Pla8534_34580).
Step 7: 3-(Imidazol-4-yl)-2-oxopropyl phosphate <=> L-Histidinol phosphate. L-Histidinol phosphate + 2-Oxoglutarate <=> 3-(Imidazol-4-yl)-2-oxopropyl phosphate + L-Glutamate (R03243, EC 2.6.1.9). Catalysed by histidinol-phosphate aminotransferase: hisC (Pla8534_34590).
Step 8: L-Histidinol phosphate <=> L-Histidinol. L-Histidinol phosphate + H2O <=> L-Histidinol + Orthophosphate (R03013, EC 3.1.3.15). Catalysed by histidinol-phosphatase: hisN (Pla8534_53010).
Step 9: L-Histidinol <=> L-Histidinal. L-Histidinol + NAD+ <=> L-Histidinal + NADH + H+ (R03012, EC 1.1.1.23). Catalysed by histidinol dehydrogenase: hisD (Pla8534_34600).
Step 10: L-Histidinal <=> L-Histidine. L-Histidinal + H2O + NAD+ <=> L-Histidine + NADH + H+ (R01163, EC 1.1.1.23). Catalysed by histidinol dehydrogenase: hisD.

Glycolysis (Embden-Meyerhof pathway), glucose => pyruvate (module M00001, complete in this genome):
Step 1: alpha-D-Glucose <=> alpha-D-Glucose 6-phosphate. ATP + alpha-D-Glucose <=> ADP + alpha-D-Glucose 6-phosphate (R01786, EC 2.7.1.2). Catalysed by glucokinase: glcK_1 (Pla8534_20380), glcK_2 (Pla8534_61300), glkA (Pla8534_65410).
Step 2: alpha-D-Glucose 6-phosphate <=> D-Fructose 6-phosphate. Reaction R13199 (pgi), as in step 9 of module M00004.
Step 3: D-Fructose 6-phosphate <=> D-Fructose 1,6-bisphosphate. ATP + D-Fructose 6-phosphate <=> ADP + D-Fructose 1,6-bisphosphate (R00756, EC 2.7.1.11). Catalysed by 6-phosphofructokinase 1: pfkA_3 (Pla8534_67940); ATP-dependent phosphofructokinase / diphosphate-dependent phosphofructokinase: pfkA_1 (Pla8534_09290), pfkA1_1 (Pla8534_11360), pfkA_2 (Pla8534_11970), pfp (Pla8534_25780), pfkA1_2 (Pla8534_28360).
Step 4: D-Fructose 1,6-bisphosphate <=> Glycerone phosphate + D-Glyceraldehyde 3-phosphate (R01068, EC 4.1.2.13). Catalysed by fructose-bisphosphate aldolase, class I: Pla8534_68480; fructose-bisphosphate aldolase, class II: fbaA (Pla8534_59820).
Step 5: Glycerone phosphate <=> D-Glyceraldehyde 3-phosphate. D-Glyceraldehyde 3-phosphate <=> Glycerone phosphate (R01015, EC 5.3.1.1). Catalysed by triosephosphate isomerase (TIM): Pla8534_20260.
Step 6: D-Glyceraldehyde 3-phosphate <=> 3-Phospho-D-glyceroyl phosphate. D-Glyceraldehyde 3-phosphate + Orthophosphate + NAD+ <=> 3-Phospho-D-glyceroyl phosphate + NADH + H+ (R01061, EC 1.2.1.12). Catalysed by glyceraldehyde 3-phosphate dehydrogenase (phosphorylating): gapA (Pla8534_07170).
Step 7: 3-Phospho-D-glyceroyl phosphate <=> 3-Phospho-D-glycerate. ATP + 3-Phospho-D-glycerate <=> ADP + 3-Phospho-D-glyceroyl phosphate (R01512, EC 2.7.2.3). Catalysed by phosphoglycerate kinase: pgk (Pla8534_32650).
Step 8: 3-Phospho-D-glycerate <=> 2-Phospho-D-glycerate. 2-Phospho-D-glycerate <=> 3-Phospho-D-glycerate (R01518, EC 5.4.2.12). Catalysed by 2,3-bisphosphoglycerate-independent phosphoglycerate mutase: Pla8534_47760, Pla8534_63590.
Step 9: 2-Phospho-D-glycerate <=> Phosphoenolpyruvate. 2-Phospho-D-glycerate <=> Phosphoenolpyruvate + H2O (R00658, EC 4.2.1.11). Catalysed by enolase 1/2/3: eno (Pla8534_41190).
Step 10: Phosphoenolpyruvate <=> Pyruvate. ATP + Pyruvate <=> ADP + Phosphoenolpyruvate (R00200, EC 2.7.1.40). Catalysed by pyruvate kinase: pyk (Pla8534_16240), ttuE (Pla8534_16250).

Heme biosynthesis, bacteria, glutamyl-tRNA => coproporphyrin III => heme (module M00926, complete in this genome):
Step 1: L-Glutamyl-tRNA(Glu) <=> (S)-4-Amino-5-oxopentanoate. L-Glutamyl-tRNA(Glu) + NADPH + H+ <=> (S)-4-Amino-5-oxopentanoate + tRNA(Glu) + NADP+ (R04109, EC 1.2.1.70). Catalysed by glutamyl-tRNA reductase: hemA (Pla8534_31260).
Step 2: (S)-4-Amino-5-oxopentanoate <=> 5-Aminolevulinate. 5-Aminolevulinate <=> (S)-4-Amino-5-oxopentanoate (R02272, EC 5.4.3.8). Catalysed by glutamate-1-semialdehyde 2,1-aminomutase: hemL_1 (Pla8534_02980), kat (Pla8534_34070), hemL_2 (Pla8534_51650).
Step 3: 5-Aminolevulinate <=> Porphobilinogen. 2 5-Aminolevulinate <=> Porphobilinogen + 2 H2O (R00036, EC 4.2.1.24). Catalysed by porphobilinogen synthase: hemB (Pla8534_63690).
Step 4: Porphobilinogen <=> Hydroxymethylbilane. 4 Porphobilinogen + H2O <=> Hydroxymethylbilane + 4 Ammonia (R00084, EC 2.5.1.61). Catalysed by hydroxymethylbilane synthase: hemC (Pla8534_32300).
Step 5: Hydroxymethylbilane <=> Uroporphyrinogen III. Hydroxymethylbilane <=> Uroporphyrinogen III + H2O (R03165, EC 4.2.1.75). Catalysed by uroporphyrinogen III methyltransferase / synthase: nasF (Pla8534_34260).
Step 6: Uroporphyrinogen III <=> Coproporphyrinogen III. Uroporphyrinogen III <=> Coproporphyrinogen III + 4 CO2 (R03197, EC 4.1.1.37). Catalysed by uroporphyrinogen decarboxylase: hemE (Pla8534_21130).
Step 7: Coproporphyrinogen III <=> Coproporphyrin III. Coproporphyrinogen III + 3 Oxygen <=> Coproporphyrin III + 3 Hydrogen peroxide (R04178, EC 1.3.3.15). Catalysed by protoporphyrinogen/coproporphyrinogen III oxidase: hemY (Pla8534_53040).
Step 8: Coproporphyrin III <=> Fe-coproporphyrin III. Fe-coproporphyrin III + 2 H+ <=> Coproporphyrin III + Fe2+ (R11329, EC 4.99.1.9). Catalysed by protoporphyrin/coproporphyrin ferrochelatase: hemH (Pla8534_11370).
Step 9: Fe-coproporphyrin III <=> Heme. Fe-coproporphyrin III + 2 Hydrogen peroxide <=> Heme + 2 CO2 + 4 H2O (R11522, EC 1.3.98.5). Catalysed by hydrogen peroxide-dependent heme synthase: Pla8534_34670.

Lysine biosynthesis, DAP aminotransferase pathway, aspartate => lysine (module M00527, complete in this genome):
Step 1: L-Aspartate <=> 4-Phospho-L-aspartate. ATP + L-Aspartate <=> ADP + 4-Phospho-L-aspartate (R00480, EC 2.7.2.4). Catalysed by aspartate kinase: lysC (Pla8534_10980).
Step 2: 4-Phospho-L-aspartate <=> L-Aspartate 4-semialdehyde. L-Aspartate 4-semialdehyde + Orthophosphate + NADP+ <=> 4-Phospho-L-aspartate + NADPH + H+ (R02291, EC 1.2.1.11). Catalysed by aspartate-semialdehyde dehydrogenase: asd (Pla8534_58990).
Step 3: L-Aspartate 4-semialdehyde <=> (2S,4S)-4-Hydroxy-2,3,4,5-tetrahydrodipicolinate. L-Aspartate 4-semialdehyde + Pyruvate <=> (2S,4S)-4-Hydroxy-2,3,4,5-tetrahydrodipicolinate + H2O (R10147, EC 4.3.3.7). Catalysed by 4-hydroxy-tetrahydrodipicolinate synthase: dapA_2 (Pla8534_38710).
Step 4: (2S,4S)-4-Hydroxy-2,3,4,5-tetrahydrodipicolinate <=> 2,3,4,5-Tetrahydrodipicolinate. 2,3,4,5-Tetrahydrodipicolinate + NAD+ + H2O <=> (2S,4S)-4-Hydroxy-2,3,4,5-tetrahydrodipicolinate + NADH + H+ (R04198, EC 1.17.1.8). Catalysed by 4-hydroxy-tetrahydrodipicolinate reductase: dapB (Pla8534_20450). Alternatively: 2,3,4,5-Tetrahydrodipicolinate + NADP+ + H2O <=> (2S,4S)-4-Hydroxy-2,3,4,5-tetrahydrodipicolinate + NADPH + H+ (R04199, EC 1.17.1.8). Catalysed by 4-hydroxy-tetrahydrodipicolinate reductase: dapB.
